One subsystem of Lactobacillus reuteri strain 105w (Tjmoutinho/Lactobacillus), a genome-scale metabolic model of Limosilactobacillus reuteri: 89 reactions and 61 genes.
The model file names no subsystems; reactions are grouped by the subsystem or pathway that their identifiers have in BiGG, VMH, KEGG or MetaCyc, so a group may be only a fragment of its pathway.

1. Urea transport via facilitate diffusion
   Urea [extracellular] ⇌ Urea [cytosol]
   Genes: 1598_._339_._peg_._1849

2. hydrogenase (ubiquinone-8: 2 protons), EC 1.18.99.1
   2 H+ [cytosol] + H2 [cytosol] + Ubiquinone-8 [cytosol] → 2 H+ [extracellular] + Ubiquinol-8 [cytosol]
   Genes: 1598_._339_._peg_._805

3. L-methionine R-oxide transport via ABC system
   H2O [cytosol] + ATP [cytosol] + L-methionine R-oxide [extracellular] → ADP [cytosol] + Phosphate [cytosol] + H+ [cytosol] + L-methionine R-oxide [cytosol]
   Genes: (1598_._339_._peg_._1322 or 1598_._339_._peg_._600 or 1598_._339_._peg_._875) and 1598_._339_._peg_._1324

4. Lead (Pb+2) ABC transporter
   H2O [cytosol] + ATP [cytosol] + Pb [cytosol] → ADP [cytosol] + Phosphate [cytosol] + H+ [cytosol] + Pb [extracellular]
   Genes: 1598_._339_._peg_._1338 or 1598_._339_._peg_._1586 or 1598_._339_._peg_._211

5. glycine transport in/out via proton symport, EC 2.A.3.1.-
   Glycine [extracellular] + H+ [extracellular] ⇌ Glycine [cytosol] + H+ [cytosol]
   Genes: 1598_._339_._peg_._1719 or 1598_._339_._peg_._564

6. salicin transport via PEP:Pyr PTS
   Phosphoenolpyruvate [cytosol] + Salicin [extracellular] ⇌ Pyruvate [cytosol] + Salicin-6P [cytosol]
   Genes: 1598_._339_._peg_._1806 or 1598_._339_._peg_._190

7. D-glucosamine transport via PEP:Pyr PTS
   Phosphoenolpyruvate [cytosol] + GLUM [extracellular] ⇌ Pyruvate [cytosol] + D-Glucosamine phosphate [cytosol]
   Genes: 1598_._339_._peg_._1806 or 1598_._339_._peg_._190

8. D-fructose transport via PEP:Pyr PTS
   Phosphoenolpyruvate [cytosol] + D-Fructose [extracellular] ⇌ Pyruvate [cytosol] + D-fructose-1-phosphate [cytosol]
   Genes: 1598_._339_._peg_._1806 or 1598_._339_._peg_._190

9. mannitol transport via PEP:Pyr PTS
   Phosphoenolpyruvate [cytosol] + D-Mannitol [extracellular] ⇌ Pyruvate [cytosol] + D-mannitol-1-phosphate [cytosol]
   Genes: 1598_._339_._peg_._1806 or 1598_._339_._peg_._190

10. maltose transport via PEP:Pyr PTS
   Phosphoenolpyruvate [cytosol] + Maltose [extracellular] ⇌ Pyruvate [cytosol] + maltose-6-phosphate [cytosol]
   Genes: 1598_._339_._peg_._1806 or 1598_._339_._peg_._190

11. sucrose transport via PEP:Pyr PTS
   Phosphoenolpyruvate [cytosol] + Sucrose [extracellular] ⇌ Pyruvate [cytosol] + 6-Phosphosucrose [cytosol]
   Genes: 1598_._339_._peg_._1806 or 1598_._339_._peg_._190

12. Galactitol transport via PEP:Pyr PTS
   Phosphoenolpyruvate [cytosol] + Dulcose [extracellular] ⇌ Pyruvate [cytosol] + Galactitol 1-phosphate [cytosol]
   Genes: (1598_._339_._peg_._1806 or 1598_._339_._peg_._190) and 1598_._339_._peg_._1919

13. N-Acetyl-D-glucosamine transport via PEP:Pyr PTS
   Phosphoenolpyruvate [cytosol] + N-Acetyl-D-glucosamine [extracellular] ⇌ Pyruvate [cytosol] + N-Acetyl-D-glucosamine 6-phosphate [cytosol]
   Genes: 1598_._339_._peg_._1806 or 1598_._339_._peg_._190

14. arbutin transport via PEP:Pyr PTS
   Phosphoenolpyruvate [cytosol] + Ursin [extracellular] ⇌ Pyruvate [cytosol] + Arbutin-6P [cytosol]
   Genes: 1598_._339_._peg_._1806 or 1598_._339_._peg_._190

15. D-sorbitol transport via PEP:Pyr PTS
   Phosphoenolpyruvate [cytosol] + Sorbitol [extracellular] ⇌ Pyruvate [cytosol] + Sorbitol 6-phosphate [cytosol]
   Genes: 1598_._339_._peg_._1806 or 1598_._339_._peg_._190

16. D-mannose transport via PEP:Pyr PTS
   Phosphoenolpyruvate [cytosol] + D-Mannose [extracellular] ⇌ Pyruvate [cytosol] + D-mannose-6-phosphate [cytosol]
   Genes: 1598_._339_._peg_._1806 or 1598_._339_._peg_._190

17. D-glucose transport via PEP:Pyr PTS
   D-Glucose [extracellular] + Phosphoenolpyruvate [cytosol] ⇌ Pyruvate [cytosol] + D-glucose-6-phosphate [cytosol]
   Genes: 1598_._339_._peg_._1806 or 1598_._339_._peg_._190

18. trehalose transport via PEP:Pyr PTS
   Phosphoenolpyruvate [cytosol] + TRHL [extracellular] ⇌ Pyruvate [cytosol] + Trehalose 6-phosphate [cytosol]
   Genes: 1598_._339_._peg_._1806 or 1598_._339_._peg_._190

19. cellobiose transport via PEP:Pyr PTS
   Phosphoenolpyruvate [cytosol] + CELB [extracellular] ⇌ Pyruvate [cytosol] + cellobiose 6-phoshate [cytosol]
   Genes: 1598_._339_._peg_._2159

20. Cadmium-translocating P-type ATPase, EC 3.6.3.3, 3.6.3.46, 3.A.3.-.-
   H2O [cytosol] + ATP [cytosol] + Cd2+ [cytosol] → ADP [cytosol] + Phosphate [cytosol] + H+ [cytosol] + Cd2+ [extracellular]
   Genes: 1598_._339_._peg_._1338 or 1598_._339_._peg_._1586 or 1598_._339_._peg_._211

21. H2Ot5
   H2O [cytosol] → H2O [extracellular]

22. Na+/glutamate symport
   L-Glutamate [extracellular] + Na+ [extracellular] ⇌ L-Glutamate [cytosol] + Na+ [cytosol]
   Genes: 1598_._339_._peg_._1880

23. 4-aminobutyrate/glutamate antiport
   L-Glutamate [extracellular] + GABA [cytosol] ⇌ L-Glutamate [cytosol] + GABA [extracellular]
   Genes: 1598_._339_._peg_._811 or 1598_._339_._peg_._813

24. glycerol-3-phosphate transport in via proton symport
   H+ [extracellular] + Glycerol-3-phosphate [extracellular] ⇌ H+ [cytosol] + Glycerol-3-phosphate [cytosol]
   Genes: 1598_._339_._peg_._779

25. L-arabinose transport via proton symport
   H+ [extracellular] + L-Arabinose [extracellular] ⇌ H+ [cytosol] + L-Arabinose [cytosol]
   Genes: 1598_._339_._peg_._832

26. D-gluconate transport via proton symport, reversible
   H+ [extracellular] + GLCN [extracellular] ⇌ H+ [cytosol] + GLCN [cytosol]
   Genes: 1598_._339_._peg_._474

27. Ammonia transport via diffusion
   NH3 [extracellular] ⇌ NH3 [cytosol]
   Genes: 1598_._339_._peg_._1848

28. arginine/ornithine antiporter
   L-Arginine [extracellular] + Ornithine [cytosol] ⇌ L-Arginine [cytosol] + Ornithine [extracellular]
   Genes: 1598_._339_._peg_._1402 or 1598_._339_._peg_._1523 or 1598_._339_._peg_._1812 or 1598_._339_._peg_._200 or 1598_._339_._peg_._201

29. iron (II) transport via ABC system
   H2O [cytosol] + ATP [cytosol] + Fe2+ [extracellular] → ADP [cytosol] + Phosphate [cytosol] + H+ [cytosol] + Fe2+ [cytosol]
   Genes: 1598_._339_._peg_._107

30. phosphate-transporting ATPase, EC 3.6.3.27, 3.A.1.7.-, 7.3.2.1
   H2O [cytosol] + ATP [cytosol] + Phosphate [extracellular] ⇌ ADP [cytosol] + 2 Phosphate [cytosol] + H+ [cytosol]
   Genes: 1598_._339_._peg_._1863 and 1598_._339_._peg_._1864 and 1598_._339_._peg_._1865 and 1598_._339_._peg_._1866

31. nonpolar-amino-acid-transporting ATPase, EC 3.6.3.22
   H2O [cytosol] + ATP [cytosol] + L-Methionine [extracellular] → ADP [cytosol] + Phosphate [cytosol] + L-Methionine [cytosol] + H+ [cytosol]
   Genes: (1598_._339_._peg_._1322 or 1598_._339_._peg_._600 or 1598_._339_._peg_._875) and 1598_._339_._peg_._1324

32. cytochrome oxidase bo3 (ubiquinol-8: 2.5 protons)
   0.5 O2 [cytosol] + 2.5 H+ [cytosol] + Ubiquinol-8 [cytosol] → H2O [cytosol] + 2.5 H+ [extracellular] + Ubiquinone-8 [cytosol]
   Genes: 1598_._339_._peg_._804 and 1598_._339_._peg_._805

33. zinc transport via ABC system, EC 3.A.1.15.-, 7.2.2.s
   H2O [cytosol] + ATP [cytosol] + Zn2+ [extracellular] → ADP [cytosol] + Phosphate [cytosol] + Zn2+ [cytosol] + H+ [cytosol]
   Genes: 1598_._339_._peg_._2173

34. NADH dehydrogenase (demethylmenaquinone-8 & 2.8 protons), EC 1.6.5.3
   NADH [cytosol] + 3.8 H+ [cytosol] + 2-Demethylmenaquinone 8 [cytosol] ⇌ NAD [cytosol] + 2.8 H+ [extracellular] + 2-Demethylmenaquinol 8 [cytosol]
   Genes: 1598_._339_._peg_._949 or 1598_._339_._peg_._950

35. D-serine transport via proton symport, EC 2.A.3.1.-
   H+ [extracellular] + D-Serine [extracellular] ⇌ H+ [cytosol] + D-Serine [cytosol]
   Genes: 1598_._339_._peg_._1719 or 1598_._339_._peg_._564

36. SERt2, EC 2.A.42.-.-
   L-Serine [extracellular] + H+ [extracellular] ⇌ L-Serine [cytosol] + H+ [cytosol]
   Genes: 1598_._339_._peg_._1719 or 1598_._339_._peg_._564

37. D-xylose transport in via proton symport
   H+ [extracellular] + Xylose [extracellular] ⇌ H+ [cytosol] + Xylose [cytosol]
   Genes: 1598_._339_._peg_._832 or 1598_._339_._peg_._278 or 1598_._339_._peg_._16

38. D-methionine transport via ABC system, EC 7.4.2.j
   H2O [cytosol] + ATP [cytosol] + D-Methionine [extracellular] → ADP [cytosol] + Phosphate [cytosol] + H+ [cytosol] + D-Methionine [cytosol]
   Genes: (1598_._339_._peg_._1322 or 1598_._339_._peg_._600 or 1598_._339_._peg_._875) and 1598_._339_._peg_._1324

39. Xanthine ion-coupled transport, EC 2.A.40.-.-
   H+ [extracellular] + XAN [extracellular] ⇌ H+ [cytosol] + XAN [cytosol]
   Genes: 1598_._339_._peg_._1814

40. NADH dehydrogenase (ubiquinone-8 & 3.5 protons), EC 1.6.5.3
   NADH [cytosol] + 4.5 H+ [cytosol] + Ubiquinone-8 [cytosol] ⇌ NAD [cytosol] + 3.5 H+ [extracellular] + Ubiquinol-8 [cytosol]
   Genes: 1598_._339_._peg_._949 or 1598_._339_._peg_._950

41. riboflavin transport in via proton symport
   H+ [extracellular] + Riboflavin [extracellular] ⇌ H+ [cytosol] + Riboflavin [cytosol]
   Genes: 1598_._339_._peg_._437

42. D-alanine transport via proton symport, EC 2.A.3.1.-
   H+ [extracellular] + D-Alanine [extracellular] ⇌ H+ [cytosol] + D-Alanine [cytosol]
   Genes: (1598_._339_._peg_._1719 or 1598_._339_._peg_._564) or (1598_._339_._peg_._1719 or 1598_._339_._peg_._564)

43. D-galactose transport in via proton symport
   H+ [extracellular] + Galactose [extracellular] ⇌ H+ [cytosol] + Galactose [cytosol]
   Genes: 1598_._339_._peg_._832 or 1598_._339_._peg_._757

44. Na+/malate symporter
   L-Malate [extracellular] + Na+ [extracellular] ⇌ L-Malate [cytosol] + Na+ [cytosol]
   Genes: 1598_._339_._peg_._848

45. Maltose permease MAL31, EC 2.A.56.-.-
   H+ [extracellular] + L-Malate [extracellular] ⇌ H+ [cytosol] + L-Malate [cytosol]
   Genes: 1598_._339_._peg_._848

46. L-lysine reversible transport via proton symport
   L-Lysine [extracellular] + H+ [extracellular] ⇌ L-Lysine [cytosol] + H+ [cytosol]
   Genes: 1598_._339_._peg_._1744

47. ATP phosphohydrolase (ferric-ion-transporting), EC 3.6.3.30, 7.2.2.e
   H2O [cytosol] + ATP [cytosol] + fe3 [extracellular] → ADP [cytosol] + Phosphate [cytosol] + H+ [cytosol] + fe3 [cytosol]

48. Proton sodium antiport
   H+ [cytosol] + Na+ [extracellular] ⇌ H+ [extracellular] + Na+ [cytosol]
   Genes: 1598_._339_._peg_._2191 or 1598_._339_._peg_._1927 or (1598_._339_._peg_._1927 and 1598_._339_._peg_._2002)

49. manganese transport in via proton symport, EC 2.A.55.-.-
   Mn2+ [extracellular] + H+ [extracellular] → Mn2+ [cytosol] + H+ [cytosol]
   Genes: 1598_._339_._peg_._1391 or 1598_._339_._peg_._503

50. cobalt transport in/out via permease (no H+)
   Co2+ [cytosol] ⇌ Co2+ [extracellular]
   Genes: 1598_._339_._peg_._1816

51. Nitrate reductase (Ubiquinol-8), EC 1.7.99.4
   2 H+ [cytosol] + Nitrate [cytosol] + Ubiquinol-8 [cytosol] → H2O [cytosol] + 2 H+ [extracellular] + Nitrite [cytosol] + Ubiquinone-8 [cytosol]
   Genes: 1598_._339_._peg_._1759 and 1598_._339_._peg_._1760 and 1598_._339_._peg_._1761 and 1598_._339_._peg_._1762

52. Nitrate reductase (Menaquinol-8)
   2 H+ [cytosol] + Nitrate [cytosol] + Menaquinol 8 [cytosol] ⇌ H2O [cytosol] + 2 H+ [extracellular] + Nitrite [cytosol] + Menaquinone 8 [cytosol]
   Genes: 1598_._339_._peg_._1759 and 1598_._339_._peg_._1760 and 1598_._339_._peg_._1761 and 1598_._339_._peg_._1762

53. NADH dehydrogenase (menaquinone-8 & 2 protons), EC 1.6.5.3
   NADH [cytosol] + 3 H+ [cytosol] + Menaquinone 8 [cytosol] → NAD [cytosol] + 2 H+ [extracellular] + Menaquinol 8 [cytosol]
   Genes: 1598_._339_._peg_._949 or 1598_._339_._peg_._950

54. cytochrome oxidase bd (menaquinol-8: 2 protons)
   0.5 O2 [cytosol] + 2 H+ [cytosol] + Menaquinol 8 [cytosol] → H2O [cytosol] + 2 H+ [extracellular] + Menaquinone 8 [cytosol]
   Genes: 1598_._339_._peg_._805 or 1598_._339_._peg_._804

55. L-methionine S-oxide transport via ABC system
   H2O [cytosol] + ATP [cytosol] + L-Methionine S-oxide [extracellular] → ADP [cytosol] + Phosphate [cytosol] + H+ [cytosol] + L-Methionine S-oxide [cytosol]
   Genes: (1598_._339_._peg_._1322 or 1598_._339_._peg_._600 or 1598_._339_._peg_._875) and 1598_._339_._peg_._1324

56. chlorideion transport out via diffusion
   Cl- [cytosol] ⇌ Cl- [extracellular]
   Genes: 1598_._339_._peg_._1453

57. Transport of a-ketoglutarate, extracellular, EC 2.A.1.6.-
   2-Oxoglutarate [extracellular] + H+ [extracellular] ⇌ 2-Oxoglutarate [cytosol] + H+ [cytosol]
   Genes: 1598_._339_._peg_._848

58. Mercury (Hg+2) ABC transporter
   H2O [cytosol] + ATP [cytosol] + Hg2+ [cytosol] → ADP [cytosol] + Phosphate [cytosol] + H+ [cytosol] + Hg2+ [extracellular]
   Genes: 1598_._339_._peg_._1338 or 1598_._339_._peg_._1586 or 1598_._339_._peg_._211

59. Hypoxanthine ion-coupled transport
   H+ [extracellular] + HYXN [extracellular] ⇌ H+ [cytosol] + HYXN [cytosol]
   Genes: 1598_._339_._peg_._815

60. Biotin ABC transporter
   H2O [cytosol] + ATP [cytosol] + BIOT [extracellular] → ADP [cytosol] + Phosphate [cytosol] + H+ [cytosol] + BIOT [cytosol]
   Genes: 1598_._339_._peg_._413

61. O2 transport via diffusion
   O2 [extracellular] ⇌ O2 [cytosol]

62. Uracil permease, EC 2.A.40.-.-
   H+ [extracellular] + Uracil [extracellular] ⇌ H+ [cytosol] + Uracil [cytosol]
   Genes: 1598_._339_._peg_._187

63. ATP phosphohydrolase (polar-amino-acid-importing), EC 3.6.3.21, 7.4.2.1
   H2O [cytosol] + ATP [cytosol] + L-Glutamine [extracellular] → ADP [cytosol] + Phosphate [cytosol] + L-Glutamine [cytosol] + H+ [cytosol]
   Genes: 1598_._339_._peg_._866

64. Potassium uptake, EC 1.A.1.-.-
   K+ [extracellular] ⇌ K+ [cytosol]
   Genes: 1598_._339_._peg_._975

65. thiamine transport via ABC system, EC 7.6.2.p
   H2O [cytosol] + ATP [cytosol] + Thiamin [extracellular] → ADP [cytosol] + Phosphate [cytosol] + H+ [cytosol] + Thiamin [cytosol]
   Genes: 1598_._339_._peg_._1929 and 1598_._339_._peg_._1930

66. CO2 transporter via diffusion
   CO2 [extracellular] ⇌ CO2 [cytosol]

67. Branched chain amino acid:H+ symporter (Leucine)
   H+ [extracellular] + L-Leucine [extracellular] → H+ [cytosol] + L-Leucine [cytosol]

68. 4-Hydroxybenzoate transport via proton symport
   H+ [extracellular] + 4-Hydroxybenzoate [extracellular] → H+ [cytosol] + 4-Hydroxybenzoate [cytosol]

69. folate transport via proton simport
   H+ [extracellular] + Folate [extracellular] → H+ [cytosol] + Folate [cytosol]

70. chorismate transport in/out via proton symport
   H+ [extracellular] + Chorismate [extracellular] → H+ [cytosol] + Chorismate [cytosol]

71. HISt2
   H+ [extracellular] + L-Histidine [extracellular] → H+ [cytosol] + L-Histidine [cytosol]

72. spermidine transport via ABC system, EC 3.6.3.31
   H2O [cytosol] + ATP [cytosol] + Spermidine [extracellular] → ADP [cytosol] + Phosphate [cytosol] + H+ [cytosol] + Spermidine [cytosol]

73. Branched chain amino acid:H+ symporter (Isoleucine)
   H+ [extracellular] + L-Isoleucine [extracellular] → H+ [cytosol] + L-Isoleucine [cytosol]

74. L-tryptophan transport in via proton symport, EC 2.A.3.1.-
   L-Tryptophan [extracellular] + H+ [extracellular] → L-Tryptophan [cytosol] + H+ [cytosol]

75. NADP transporter
   NADP [extracellular] → NADP [cytosol]

76. L-valine transport in via proton symport
   H+ [extracellular] + L-Valine [extracellular] → H+ [cytosol] + L-Valine [cytosol]

77. S-Adenosyl-L-homocysteine transporter
   S-Ribosylhomocysteine [extracellular] → S-Ribosylhomocysteine [cytosol]

78. Octadecanoate transport via proton symport
   H+ [extracellular] + ocdca [extracellular] → H+ [cytosol] + ocdca [cytosol]

79. TYRt6, EC 2.A.3.1.-
   H+ [extracellular] + L-Tyrosine [extracellular] → H+ [cytosol] + L-Tyrosine [cytosol]

80. Heme transport via ABC system
   H2O [cytosol] + ATP [cytosol] + Heme [extracellular] → ADP [cytosol] + Phosphate [cytosol] + Heme [cytosol] + H+ [cytosol]

81. calcium transport in/out via proton antiporter, EC 2.A.19.-.-
   Ca2+ [extracellular] + H+ [cytosol] → Ca2+ [cytosol] + H+ [extracellular]

82. PHEt6, EC 2.A.3.1.-
   L-Phenylalanine [extracellular] + H+ [extracellular] → L-Phenylalanine [cytosol] + H+ [cytosol]

83. sulfate transport in via proton symport, EC 2.A.53.-.-
   Sulfate [extracellular] + H+ [extracellular] → Sulfate [cytosol] + H+ [cytosol]

84. CoA transporter
   CoA [extracellular] → CoA [cytosol]

85. Guanosine ion-coupled transport
   H+ [extracellular] + Guanosine [extracellular] → H+ [cytosol] + Guanosine [cytosol]

86. Copper transport via ABC system
   H2O [cytosol] + ATP [cytosol] + Cu2+ [extracellular] → ADP [cytosol] + Phosphate [cytosol] + Cu2+ [cytosol] + H+ [cytosol]
   Genes: 1598_._339_._peg_._1338 or 1598_._339_._peg_._1586 or 1598_._339_._peg_._211

87. Copper-transporting ATPase, EC 3.6.3.-, 3.6.3.4, 3.A.3.-.-
   H2O [cytosol] + ATP [cytosol] + Cu2+ [cytosol] → ADP [cytosol] + Phosphate [cytosol] + Cu2+ [extracellular] + H+ [cytosol]
   Genes: 1598_._339_._peg_._1338 or 1598_._339_._peg_._1586 or 1598_._339_._peg_._211

88. Mg2+-importing ATPase, EC 3.6.3.2, 7.2.2.m
   H2O [cytosol] + ATP [cytosol] + Mg [extracellular] → ADP [cytosol] + Phosphate [cytosol] + H+ [cytosol] + Mg [cytosol]

89. magnesium transport in/out via permease (no H+), EC 1.A.35.-.-
   Mg [cytosol] ⇌ Mg [extracellular]
   Genes: 1598_._339_._peg_._1816

Genes: 1598_._339_._peg_._1849, 1598_._339_._peg_._805, 1598_._339_._peg_._1322, 1598_._339_._peg_._600, 1598_._339_._peg_._875, 1598_._339_._peg_._1324, 1598_._339_._peg_._1338, 1598_._339_._peg_._1586, 1598_._339_._peg_._211, 1598_._339_._peg_._1719, 1598_._339_._peg_._564, 1598_._339_._peg_._1806, 1598_._339_._peg_._190, 1598_._339_._peg_._1880, 1598_._339_._peg_._779, 1598_._339_._peg_._832, 1598_._339_._peg_._474, 1598_._339_._peg_._1848, 1598_._339_._peg_._1402, 1598_._339_._peg_._1523, 1598_._339_._peg_._1812, 1598_._339_._peg_._200, 1598_._339_._peg_._201, 1598_._339_._peg_._107, 1598_._339_._peg_._1863, 1598_._339_._peg_._1864, 1598_._339_._peg_._1865, 1598_._339_._peg_._1866, 1598_._339_._peg_._804, 1598_._339_._peg_._2173, 1598_._339_._peg_._949, 1598_._339_._peg_._950, 1598_._339_._peg_._1919, 1598_._339_._peg_._811, 1598_._339_._peg_._813, 1598_._339_._peg_._278, 1598_._339_._peg_._16, 1598_._339_._peg_._1814, 1598_._339_._peg_._437, 1598_._339_._peg_._757, 1598_._339_._peg_._848, 1598_._339_._peg_._1744, 1598_._339_._peg_._2191, 1598_._339_._peg_._1927, 1598_._339_._peg_._2002, 1598_._339_._peg_._1759, 1598_._339_._peg_._1760, 1598_._339_._peg_._1761, 1598_._339_._peg_._1762, 1598_._339_._peg_._1391, 1598_._339_._peg_._503, 1598_._339_._peg_._1816, 1598_._339_._peg_._1453, 1598_._339_._peg_._815, 1598_._339_._peg_._413, 1598_._339_._peg_._187, 1598_._339_._peg_._866, 1598_._339_._peg_._975, 1598_._339_._peg_._1929, 1598_._339_._peg_._1930, 1598_._339_._peg_._2159

Subsystem: Transport